Pantothenate and CoA biosynthesis in Lachnospira pectinoschiza (metagenomic species pangenome msp_0087)
Subsystem of Gut microbiome atlas model msp_0087, a genome-scale metabolic model of Lachnospira pectinoschiza (metagenomic species pangenome msp_0087). It holds 13 reactions.
The model file names no subsystems; reactions are grouped by the subsystem or pathway that their identifiers have in BiGG, VMH, KEGG or MetaCyc, so a group may be only a fragment of its pathway.

- 2 Pyruvate + H+ → CO2 + ALCTT in the cytosol. 2-Acetolactate pyruvate-lyase (carboxylating) (EC 2.2.1.6, 4.1.3.18), no gene assigned.
- NADPH + H+ + ALCTT → NADP + 2,3-Dihydroxy-isovalerate in the cytosol. 2,3-Dihydroxy-3-methylbutanoate:NADP+ oxidoreductase (isomerizing) (EC 1.1.1.86), no gene assigned.
- 2,3-Dihydroxy-isovalerate → H2O + 3-Methyl-2-oxobutanoate in the cytosol. 2,3-Dihydroxy-3-methylbutanoate hydro-lyase (EC 4.2.1.9), no gene assigned.
- NADPH + H+ + 2-Dehydropantoate → NADP + Pantoate in the cytosol. (R)-Pantoate:NADP+ 2-oxidoreductase (EC 1.1.1.169), no gene assigned.
- ATP + Pantetheine → ADP + Phosphopantetheine in the cytosol. ATP:pantothenate 4'-phosphotransferase (EC 2.7.1.33, 2.7.1.34), no gene assigned.
- ATP + Phosphopantetheine ⇌ PPi + Dephospho-CoA in the cytosol. ATP:pantetheine-4'-phosphate adenylyltransferase (EC 2.7.7.3), no gene assigned.
- ATP + Dephospho-CoA → ADP + CoA in the cytosol. ATP:dephospho-CoA 3'-phosphotransferase (EC 2.7.1.24), no gene assigned.
- H2O + Dephospho-CoA → AMP + Phosphopantetheine in the cytosol. Dephospho-CoA nucleotidohydrolase (EC 3.6.1.9), no gene assigned.
- ATP + N-Pantothenoylcysteine ⇌ ADP + (R)-4'-Phosphopantothenoyl-L-cysteine in the cytosol. ATP:pantothenate 4'-phosphotransferase (EC 2.7.1.33), no gene assigned.
- H+ + (R)-4'-Phosphopantothenoyl-L-cysteine → CO2 + Phosphopantetheine in the cytosol. N-[(R)-4'-Phosphopantothenoyl]-L-cysteine carboxy-lyase (EC 4.1.1.36), no gene assigned.
- CoA + apo-ACP → Adenosine 3-5-bisphosphate + ACP in the cytosol. CoA:apo-[acyl-carrier-protein] pantetheinephosphotransferase (EC 2.7.8.7), no gene assigned.
- ATP + PAN → ADP + 4-phosphopantothenate in the cytosol. ATP:pantothenate 4'-phosphotransferase (EC 2.7.1.33), no gene assigned.
- CTP + L-Cysteine + 4-phosphopantothenate → PPi + CMP + (R)-4'-Phosphopantothenoyl-L-cysteine in the cytosol. phosphopantothenate-cysteine ligase (EC 6.3.2.5), no gene assigned.